Biosynthesis of cofactors - Eurypyga helias (sunbittern)
KEGG pathway ehs01240
Organism: Eurypyga helias (sunbittern) (Eukaryotes > Animals > Birds > other Neoaves)
The steps and any description are KEGG's general ones. This genome's genes are matched to them by orthology.
Class: Pathway map

Ubiquinone biosynthesis, eukaryotes, 4-hydroxybenzoate + polyprenyl-PP => ubiquinone (module M00128, complete in this genome):
1) 4-Hydroxybenzoate + all-trans-Polyprenyl diphosphate => 4-Hydroxy-3-polyprenylbenzoate. all-trans-Polyprenyl diphosphate + 4-Hydroxybenzoate <=> 4-Hydroxy-3-polyprenylbenzoate + Diphosphate (R05000, EC 2.5.1.39). Catalysed by 4-hydroxybenzoate polyprenyltransferase: COQ2 (104503930).
2) 4-Hydroxy-3-polyprenylbenzoate => 3,4-Dihydroxy-5-polyprenylbenzoate. 4-Hydroxy-3-polyprenylbenzoate + 2 Reduced [2Fe-2S] ferredoxin + Oxygen + 2 H+ <=> 3,4-Dihydroxy-5-polyprenylbenzoate + 2 Oxidized [2Fe-2S] ferredoxin + H2O (R08770, EC 1.14.15.45). Catalysed by 4-hydroxy-3-polyprenylbenzoate 5-hydroxylase / 2-methoxy-6-polyprenylphenol 4-hydroxylase: COQ6 (104514505).
3) 3,4-Dihydroxy-5-polyprenylbenzoate => 3-Methoxy-4-hydroxy-5-polyprenylbenzoate. 3,4-Dihydroxy-5-polyprenylbenzoate + S-Adenosyl-L-methionine <=> 3-Methoxy-4-hydroxy-5-polyprenylbenzoate + S-Adenosyl-L-homocysteine (R08771, EC 2.1.1.114). Catalysed by polyprenyldihydroxybenzoate methyltransferase / 3-demethylubiquinol 3-O-methyltransferase: COQ3 (104504430).
4) 3-Methoxy-4-hydroxy-5-polyprenylbenzoate => 2-Polyprenyl-6-methoxyphenol. 3-Methoxy-4-hydroxy-5-polyprenylbenzoate <=> 2-Polyprenyl-6-methoxyphenol + CO2 (R08772, EC 4.1.1.130). Catalysed by 4-hydroxy-3-methoxy-5-polyprenylbenzoate decarboxylase: COQ4 (104510179).
5) 2-Polyprenyl-6-methoxyphenol => 2-Methoxy-6-all-trans-polyprenyl-1,4-benzoquinol. 2-Polyprenyl-6-methoxyphenol + 2 Reduced [2Fe-2S] ferredoxin + Oxygen + 2 H+ <=> 2-Methoxy-6-all-trans-polyprenyl-1,4-benzoquinol + 2 Oxidized [2Fe-2S] ferredoxin + H2O (R13426, EC 1.14.15.46). Catalysed by 4-hydroxy-3-polyprenylbenzoate 5-hydroxylase / 2-methoxy-6-polyprenylphenol 4-hydroxylase: COQ6.
6) 2-Methoxy-6-all-trans-polyprenyl-1,4-benzoquinol => 5-Methoxy-2-methyl-3-(all-trans-polyprenyl)benzene-1,4-diol. S-Adenosyl-L-methionine + 2-Methoxy-6-all-trans-polyprenyl-1,4-benzoquinol <=> S-Adenosyl-L-homocysteine + 5-Methoxy-2-methyl-3-(all-trans-polyprenyl)benzene-1,4-diol (R09737, EC 2.1.1.201). Catalysed by 2-methoxy-6-polyprenyl-1,4-benzoquinol methylase: COQ5 (104503708).
7) 5-Methoxy-2-methyl-3-(all-trans-polyprenyl)benzene-1,4-diol => 2-Polyprenyl-3-methyl-6-methoxy-1,4-benzoquinone. Reaction R13456. No gene is listed for this step.
8) 2-Polyprenyl-3-methyl-6-methoxy-1,4-benzoquinone => 2-Polyprenyl-3-methyl-5-hydroxy-6-methoxy-1,4-benzoquinone. 2-Polyprenyl-3-methyl-6-methoxy-1,4-benzoquinone + NADH + Oxygen <=> 2-Polyprenyl-3-methyl-5-hydroxy-6-methoxy-1,4-benzoquinone + NAD+ + H2O (R13408, EC 1.14.13.253). Catalysed by 3-demethoxyubiquinone 3-hydroxylase (NADH): COQ7 (104504544).
9) 2-Polyprenyl-3-methyl-5-hydroxy-6-methoxy-1,4-benzoquinone => Ubiquinone. 2-Polyprenyl-3-methyl-5-hydroxy-6-methoxy-1,4-benzoquinone + S-Adenosyl-L-methionine <=> Ubiquinone + S-Adenosyl-L-homocysteine (R08781, EC 2.1.1.64). Catalysed by polyprenyldihydroxybenzoate methyltransferase / 3-demethylubiquinol 3-O-methyltransferase: COQ3.

Adenine ribonucleotide biosynthesis, IMP => ADP,ATP (module M00049, complete in this genome):
1) IMP => N6-(1,2-Dicarboxyethyl)-AMP. GTP + IMP + L-Aspartate <=> GDP + Orthophosphate + N6-(1,2-Dicarboxyethyl)-AMP (R01135, EC 6.3.4.4). Catalysed by adenylosuccinate synthase: ADSS1 (104504065), ADSS2 (104513382).
2) N6-(1,2-Dicarboxyethyl)-AMP => AMP. N6-(1,2-Dicarboxyethyl)-AMP <=> Fumarate + AMP (R01083, EC 4.3.2.2). Catalysed by adenylosuccinate lyase: ADSL (104503435).
3) AMP => ADP. ATP + AMP <=> 2 ADP (R00127, EC 2.7.4.3). Catalysed by adenylate kinase: 104502652, AK4 (104507989), AK5 (104512915), AK7 (104513169); adenylate kinase: AK6 (104506469); adenylate/nucleoside-diphosphate kinase: 104515607. Alternatively: Nucleoside triphosphate + AMP <=> NDP + ADP (R00333, EC 2.7.4.10). Catalysed by nucleoside-triphosphate--adenylate kinase: AK3 (104504570).
4) ADP => ATP. ATP + NDP <=> ADP + Nucleoside triphosphate (R00331, EC 2.7.4.6). Catalysed by nucleoside-diphosphate kinase: NME7 (104502609), 104504858, NME6 (104508353), NME2 (104512046), 104516801; adenylate/nucleoside-diphosphate kinase: 104515607.

Pyrimidine ribonucleotide biosynthesis, UMP => UDP/UTP,CDP/CTP (module M00052, complete in this genome):
1) UMP <=> UDP. ATP + UMP <=> ADP + UDP (R00158, EC 2.7.4.14). Catalysed by UMP-CMP kinase: CMPK1 (104504962); UMP-CMP kinase 2, mitochondrial: CMPK2 (104515327).
2) UDP <=> UTP. ATP + UDP <=> ADP + UTP (R00156, EC 2.7.4.6). Catalysed by nucleoside-diphosphate kinase: NME7, 104504858, NME6, NME2, 104516801; adenylate/nucleoside-diphosphate kinase: 104515607.
3) UTP => CTP. ATP + UTP + Ammonia <=> ADP + Orthophosphate + CTP (R00571, EC 6.3.4.2). Catalysed by CTP synthase: CTPS1 (104506600), CTPS2 (104509471). Alternatively: ATP + UTP + L-Glutamine + H2O <=> ADP + Orthophosphate + CTP + L-Glutamate (R00573, EC 6.3.4.2). Catalysed by CTP synthase: CTPS1, CTPS2.
4) CTP <=> CDP. ATP + CDP <=> ADP + CTP (R00570, EC 2.7.4.6). Catalysed by nucleoside-diphosphate kinase: NME7, 104504858, NME6, NME2, 104516801; adenylate/nucleoside-diphosphate kinase: 104515607.

C1-unit interconversion, eukaryotes (module M00141, complete in this genome):
1) Tetrahydrofolate => 5,10-Methylenetetrahydrofolate. 5,10-Methylenetetrahydrofolate + Glycine + H2O <=> Tetrahydrofolate + L-Serine (R00945, EC 2.1.2.1). Catalysed by glycine hydroxymethyltransferase: SHMT1 (104512385).
2) 5,10-Methylenetetrahydrofolate <=> 5,10-Methenyltetrahydrofolate. 5,10-Methylenetetrahydrofolate + NADP+ <=> 5,10-Methenyltetrahydrofolate + NADPH (R01220, EC 1.5.1.5). Catalysed by methylenetetrahydrofolate dehydrogenase (NADP+) / methenyltetrahydrofolate cyclohydrolase / formyltetrahydrofolate synthetase: MTHFD1 (104502802). Alternatively: 5,10-Methylenetetrahydrofolate + NAD+ <=> 5,10-Methenyltetrahydrofolate + NADH (R01218, EC 1.5.1.15). Catalysed by methylenetetrahydrofolate dehydrogenase(NAD+) / 5,10-methenyltetrahydrofolate cyclohydrolase: MTHFD2 (104512980), MTHFD2L (104513800).
3) 5,10-Methenyltetrahydrofolate <=> 10-Formyltetrahydrofolate. 5,10-Methenyltetrahydrofolate + H2O <=> 10-Formyltetrahydrofolate + H+ (R01655, EC 3.5.4.9). Catalysed by methylenetetrahydrofolate dehydrogenase (NADP+) / methenyltetrahydrofolate cyclohydrolase / formyltetrahydrofolate synthetase: MTHFD1; methylenetetrahydrofolate dehydrogenase(NAD+) / 5,10-methenyltetrahydrofolate cyclohydrolase: MTHFD2, MTHFD2L.
4) 10-Formyltetrahydrofolate => Tetrahydrofolate. Tetrahydrofolate + Formate + ATP <=> ADP + Orthophosphate + 10-Formyltetrahydrofolate (R00943, EC 6.3.4.3). Catalysed by methylenetetrahydrofolate dehydrogenase (NADP+) / methenyltetrahydrofolate cyclohydrolase / formyltetrahydrofolate synthetase: MTHFD1; monofunctional C1-tetrahydrofolate synthase, mitochondrial: MTHFD1L (104513976).

Molybdenum cofactor biosynthesis, GTP => molybdenum cofactor (module M00880, complete in this genome):
1) GTP => (8S)-3',8-Cyclo-7,8-dihydroguanosine 5'-triphosphate. GTP + S-Adenosyl-L-methionine + Reduced acceptor <=> (8S)-3',8-Cyclo-7,8-dihydroguanosine 5'-triphosphate + 5'-Deoxyadenosine + L-Methionine + Acceptor (R09394, EC 4.1.99.22). Catalysed by GTP 3',8-cyclase / cyclic pyranopterin monophosphate synthase: MOCS1 (104503894).
2) (8S)-3',8-Cyclo-7,8-dihydroguanosine 5'-triphosphate => Precursor Z. (8S)-3',8-Cyclo-7,8-dihydroguanosine 5'-triphosphate + H2O <=> Precursor Z + Diphosphate (R11372, EC 4.6.1.17). Catalysed by GTP 3',8-cyclase / cyclic pyranopterin monophosphate synthase: MOCS1.
3) Precursor Z => Molybdopterin. Precursor Z + 2 Thiocarboxy-[sulfur-carrier protein] <=> Molybdopterin + 2 Sulfur-carrier protein (R09395, EC 2.8.1.12). Catalysed by molybdopterin synthase catalytic subunit: 104508054.
4) Molybdopterin => Adenylated molybdopterin. ATP + Molybdopterin <=> Diphosphate + Adenylated molybdopterin (R09726, EC 2.7.7.75). Catalysed by gephyrin: GPHN (104515228).
5) Adenylated molybdopterin => Molybdoenzyme molybdenum cofactor. Adenylated molybdopterin + Molybdate <=> Molybdoenzyme molybdenum cofactor + AMP + H2O (R09735, EC 2.10.1.1). Catalysed by gephyrin: GPHN.

Glutathione biosynthesis, glutamate => glutathione (module M00118, complete in this genome):
1) L-Glutamate => gamma-L-Glutamyl-L-cysteine. ATP + L-Glutamate + L-Cysteine <=> ADP + Orthophosphate + gamma-L-Glutamyl-L-cysteine (R00894, EC 6.3.2.2). Catalysed by glutamate---cysteine ligase catalytic subunit: GCLC (104511091); glutamate---cysteine ligase regulatory subunit: GCLM (104504338).
2) gamma-L-Glutamyl-L-cysteine => Glutathione. ATP + gamma-L-Glutamyl-L-cysteine + Glycine <=> ADP + Orthophosphate + Glutathione (R00497, EC 6.3.2.3). Catalysed by glutathione synthase: GSS (104508508).

Ascorbate biosynthesis, animals, glucose-1P => ascorbate (module M00129, partly present):
1) D-Glucose 1-phosphate => UDP-glucose. UTP + D-Glucose 1-phosphate <=> Diphosphate + UDP-glucose (R00289, EC 2.7.7.9). Catalysed by UTP--glucose-1-phosphate uridylyltransferase: UGP2 (104510539).
2) UDP-glucose => UDP-glucuronate. UDP-glucose + H2O + 2 NAD+ <=> UDP-glucuronate + 2 NADH + 2 H+ (R00286, EC 1.1.1.22). Catalysed by UDPglucose 6-dehydrogenase: UGDH (104502788).
3) UDP-glucuronate => beta-D-Glucuronoside. UDP-glucuronate + ROH <=> UDP + beta-D-Glucuronoside (R01383, EC 2.4.1.17). Catalysed by glucuronosyltransferase: 104508294, 104509063, 104509064, 104509067.
4) beta-D-Glucuronoside => D-Glucuronate. Reaction R01478. No gene is listed for this step.
5) D-Glucuronate => L-Gulonate. L-Gulonate + NADP+ <=> D-Glucuronate + NADPH + H+ (R01481, EC 1.1.1.2). Catalysed by alcohol dehydrogenase (NADP+): AKR1A1 (104503825).
6) L-Gulonate => L-Gulono-1,4-lactone. L-Gulono-1,4-lactone + H2O <=> L-Gulonate (R02933, EC 3.1.1.17). Catalysed by gluconolactonase: 104508672, 104508674.
7) L-Gulono-1,4-lactone => Ascorbate. L-Gulono-1,4-lactone + Oxygen <=> L-xylo-Hexulonolactone + Hydrogen peroxide (R03184, EC 1.1.3.8). Catalysed by L-gulonolactone oxidase: 104515682. Then: Ascorbate <=> L-xylo-Hexulonolactone (R00647). Non-enzymatic. Alternatively: L-Gulono-1,4-lactone + Oxygen <=> Ascorbate + Hydrogen peroxide (R10053, EC 1.1.3.8). Catalysed by L-gulonolactone oxidase: 104515682.

Heme biosynthesis, plants and bacteria, glutamate => heme (module M00121, partly present):
1) L-Glutamate => L-Glutamyl-tRNA(Glu). tRNA(Glu) + L-Glutamate + ATP <=> L-Glutamyl-tRNA(Glu) + Diphosphate + AMP (R05578, EC 6.1.1.17). Catalysed by glutamyl-tRNA synthetase: EARS2 (104510195); bifunctional glutamyl/prolyl-tRNA synthetase: 104515101.
2) L-Glutamyl-tRNA(Glu) => (S)-4-Amino-5-oxopentanoate. Reaction R04109. No gene is listed for this step.
3) (S)-4-Amino-5-oxopentanoate => 5-Aminolevulinate. Reaction R02272. No gene is listed for this step.
4) 5-Aminolevulinate => Porphobilinogen. 2 5-Aminolevulinate <=> Porphobilinogen + 2 H2O (R00036, EC 4.2.1.24). Catalysed by porphobilinogen synthase: ALAD (104516511).
5) Porphobilinogen => Hydroxymethylbilane. 4 Porphobilinogen + H2O <=> Hydroxymethylbilane + 4 Ammonia (R00084, EC 2.5.1.61). Catalysed by hydroxymethylbilane synthase: HMBS (104510834).
6) Hydroxymethylbilane => Uroporphyrinogen III. Hydroxymethylbilane <=> Uroporphyrinogen III + H2O (R03165, EC 4.2.1.75). Catalysed by uroporphyrinogen-III synthase: UROS (104507769).
7) Uroporphyrinogen III => Coproporphyrinogen III. Uroporphyrinogen III <=> Coproporphyrinogen III + 4 CO2 (R03197, EC 4.1.1.37). Catalysed by uroporphyrinogen decarboxylase: UROD (104506070).
8) Coproporphyrinogen III => Protoporphyrinogen IX. Reaction R03220 or R06895. No gene is listed for this step.
9) Protoporphyrinogen IX => Protoporphyrin. Reaction R03222 or R09489 or R12605. No gene is listed for this step.
10) Protoporphyrin => Heme. Reaction R00310. No gene is listed for this step.

Lipoic acid biosynthesis, plants and bacteria, octanoyl-ACP => dihydrolipoyl-E2/H (module M00881, partly present):
1) Octanoyl-[acp] => [Lipoyl-carrier protein E2]-N6-octanoyl-L-lysine. Octanoyl-[acp] + Lipoyl-carrier protein E2 <=> [Lipoyl-carrier protein E2]-N6-octanoyl-L-lysine + Acyl-carrier protein (R12427, EC 2.3.1.181). Catalysed by lipoyltransferase 1: LIPT1 (104504471).
2) [Lipoyl-carrier protein E2]-N6-octanoyl-L-lysine => Enzyme N6-(dihydrolipoyl)lysine. [Lipoyl-carrier protein E2]-N6-octanoyl-L-lysine + [Fe-S] cluster scaffold protein carrying a [4Fe-4S]2+ cluster + 2 S-Adenosyl-L-methionine + 2 Reduced [2Fe-2S] ferredoxin + 8 H+ <=> Enzyme N6-(dihydrolipoyl)lysine + [Fe-S] cluster scaffold protein + 2 Hydrogen sulfide + 4 Fe2+ + 2 L-Methionine + 2 5'-Deoxyadenosine + 2 Oxidized [2Fe-2S] ferredoxin (R12423, EC 2.8.1.8). Catalysed by lipoyl synthase: LIAS (104504309).
3) From the substrate of step 1: Octanoyl-[acp] => [Glycine cleavage system H]-N6-octanoyl-L-lysine. Reaction R12428. No gene is listed for this step.
4) [Glycine cleavage system H]-N6-octanoyl-L-lysine => Dihydrolipoylprotein. [Glycine cleavage system H]-N6-octanoyl-L-lysine + [Fe-S] cluster scaffold protein carrying a [4Fe-4S]2+ cluster + 2 S-Adenosyl-L-methionine + 2 Reduced [2Fe-2S] ferredoxin + 8 H+ <=> Dihydrolipoylprotein + [Fe-S] cluster scaffold protein + 2 Hydrogen sulfide + 4 Fe2+ + 2 L-Methionine + 2 5'-Deoxyadenosine + 2 Oxidized [2Fe-2S] ferredoxin (R12424, EC 2.8.1.8). Catalysed by lipoyl synthase: LIAS.

Further reactions:
* Malonyl-[acp] methyl ester => 3-Ketoglutaryl-[acp] methyl ester. Malonyl-[acp] methyl ester + Malonyl-[acyl-carrier protein] <=> 3-Ketoglutaryl-[acp] methyl ester + CO2 + Acyl-carrier protein (R10115, EC 2.3.1.179). Catalysed by 3-oxoacyl-[acyl-carrier-protein] synthase II: OXSM (104503697).
* Glutaryl-[acp] methyl ester => 3-Ketopimeloyl-[acp] methyl ester. Glutaryl-[acp] methyl ester + Malonyl-[acyl-carrier protein] <=> 3-Ketopimeloyl-[acp] methyl ester + CO2 + Acyl-carrier protein (R10119, EC 2.3.1.179). Catalysed by 3-oxoacyl-[acyl-carrier-protein] synthase II: OXSM.
* Riboflavin => FMN. ATP + Riboflavin <=> ADP + FMN (R00549, EC 2.7.1.26). Catalysed by riboflavin kinase: 104505872, 104511413.
* FMN => FAD. ATP + FMN <=> Diphosphate + FAD (R00161, EC 2.7.7.2). Catalysed by FAD synthetase: FLAD1 (104505828).
* 5-Methoxy-2-methyl-3-(all-trans-polyprenyl)benzene-1,4-diol => 3-Demethylubiquinol. 5-Methoxy-2-methyl-3-(all-trans-polyprenyl)benzene-1,4-diol + Reduced acceptor + Oxygen <=> 3-Demethylubiquinol + Acceptor + H2O (R12067, EC 1.14.99.60). Catalysed by 3-demethoxyubiquinol 3-hydroxylase: COQ7.
* Cob(II)yrinate a,c diamide => Adenosyl cobyrinate a,c diamide. 2 ATP + 2 Cob(II)yrinate a,c diamide + [Reduced NADPH---hemoprotein reductase] <=> 2 Triphosphate + 2 Adenosyl cobyrinate a,c diamide + [Oxidized NADPH---hemoprotein reductase] (R12184, EC 2.5.1.17). Catalysed by cob(I)alamin adenosyltransferase: MMAB (104506342).
* L-Tryptophan => L-Formylkynurenine. L-Tryptophan + Oxygen <=> L-Formylkynurenine (R00678, EC 1.13.11.11, 1.13.11.52). Catalysed by tryptophan 2,3-dioxygenase: TDO2 (104513192); indoleamine 2,3-dioxygenase: 104506818.
* L-Kynurenine => 3-Hydroxy-L-kynurenine. L-Kynurenine + Oxygen + NADPH + H+ <=> 3-Hydroxy-L-kynurenine + NADP+ + H2O (R01960, EC 1.14.13.9). Catalysed by kynurenine 3-monooxygenase: KMO (104514197).
* 3-Hydroxyanthranilate => 2-Amino-3-carboxymuconate semialdehyde. 3-Hydroxyanthranilate + Oxygen <=> 2-Amino-3-carboxymuconate semialdehyde (R02665, EC 1.13.11.6). Catalysed by 3-hydroxyanthranilate 3,4-dioxygenase: HAAO (104502577).
* Nicotinate D-ribonucleotide => Deamino-NAD+. ATP + Nicotinate D-ribonucleotide <=> Diphosphate + Deamino-NAD+ (R03005, EC 2.7.7.1, 2.7.7.18). Catalysed by nicotinamide mononucleotide adenylyltransferase: NMNAT1 (104510689), NMNAT3 (104511888), NMNAT2 (104517103).
* D-Fructose 6-phosphate => D-Mannose 6-phosphate. D-Mannose 6-phosphate <=> D-Fructose 6-phosphate (R00772, EC 5.3.1.8). Catalysed by mannose-6-phosphate isomerase: MPI (104510172).
* D-Mannose 6-phosphate <=> D-Mannose 1-phosphate (R01818, EC 5.4.2.8). Catalysed by phosphomannomutase: PMM2 (104502890), PMM1 (104514096).
* D-Mannose 1-phosphate => GDP-mannose. GTP + D-Mannose 1-phosphate <=> Diphosphate + GDP-mannose (R00885, EC 2.7.7.13). Catalysed by mannose-1-phosphate guanylyltransferase: GMPPA (104509301).
* Glycine => 5-Aminolevulinate. Succinyl-CoA + Glycine <=> 5-Aminolevulinate + CoA + CO2 (R00830, EC 2.3.1.37). Catalysed by 5-aminolevulinate synthase: ALAS1 (104503683).
* Dihydrofolate <=> Tetrahydrofolate. Tetrahydrofolate + NAD+ <=> Dihydrofolate + NADH + H+ (R00936, EC 1.5.1.3). Catalysed by dihydrofolate reductase: 104516250.
* Dihydrofolate <=> Tetrahydrofolate. Tetrahydrofolate + NADP+ <=> Dihydrofolate + NADPH + H+ (R00939, EC 1.5.1.3). Catalysed by dihydrofolate reductase: 104516250.
* 2-Oxo-3-hydroxy-4-phosphobutanoate <=> O-Phospho-4-hydroxy-L-threonine. O-Phospho-4-hydroxy-L-threonine + 2-Oxoglutarate <=> 2-Oxo-3-hydroxy-4-phosphobutanoate + L-Glutamate (R05085, EC 2.6.1.52). Catalysed by phosphoserine aminotransferase: PSAT1 (104510488).
* (R)-4'-Phosphopantothenoyl-L-cysteine => Pantetheine 4'-phosphate. (R)-4'-Phosphopantothenoyl-L-cysteine <=> Pantetheine 4'-phosphate + CO2 (R03269, EC 4.1.1.36). Catalysed by phosphopantothenoylcysteine decarboxylase: PPCDC (104512034).
* (S)-Dihydroorotate => Orotate. (S)-Dihydroorotate + Quinone <=> Orotate + Hydroquinone (R01868, EC 1.3.5.2). Catalysed by dihydroorotate dehydrogenase: DHODH (104511214).
* Orotate + 5-Phospho-alpha-D-ribose 1-diphosphate => Orotidine 5'-phosphate. Orotidine 5'-phosphate + Diphosphate <=> Orotate + 5-Phospho-alpha-D-ribose 1-diphosphate (R01870, EC 2.4.2.10). Catalysed by uridine monophosphate synthetase: UMPS (104505882).
* Orotidine 5'-phosphate => UMP. Orotidine 5'-phosphate <=> UMP + CO2 (R00965, EC 4.1.1.23). Catalysed by uridine monophosphate synthetase: UMPS.
* L-Valine <=> 3-Methyl-2-oxobutanoic acid. L-Valine + 2-Oxoglutarate <=> 3-Methyl-2-oxobutanoic acid + L-Glutamate (R01214, EC 2.6.1.42). Catalysed by branched-chain amino acid aminotransferase: BCAT1 (104513889).
* Pantothenate => D-4'-Phosphopantothenate. ATP + Pantothenate <=> ADP + D-4'-Phosphopantothenate (R03018, EC 2.7.1.33). Catalysed by type II pantothenate kinase: PANK2 (104503441), PANK3 (104504782), PANK1 (104504824).
* 3-Aminopropanal => beta-Alanine. 3-Aminopropanal + NAD+ + H2O <=> beta-Alanine + NADH + H+ (R00904, EC 1.2.1.3). Catalysed by aldehyde dehydrogenase (NAD+): ALDH2 (104503603).
* Dihydrolipoylprotein => Enzyme N6-(dihydrolipoyl)lysine. Dihydrolipoylprotein + Lipoyl-carrier protein E2 <=> Glycine cleavage system H + Enzyme N6-(dihydrolipoyl)lysine (R12432, EC 2.3.1.204). Catalysed by lipoyltransferase 1: LIPT1.
* Vitamin K1 epoxide => Phylloquinone. Phylloquinone + Oxidized dithiothreitol + H2O <=> Vitamin K1 epoxide + Dithiothreitol (R03511, EC 1.17.4.4). Catalysed by vitamin-K-epoxide reductase (warfarin-sensitive): VKORC1L1 (104505469).
* Heme O => Heme A. Heme O + H2O + 2 Acceptor <=> Heme A + 2 Reduced acceptor (R07412, EC 1.17.99.9). Catalysed by heme a synthase: COX15 (104502989).
* GTP => 7,8-Dihydroneopterin 3'-triphosphate. GTP + H2O <=> 7,8-Dihydroneopterin 3'-triphosphate + Formate (R00424, EC 3.5.4.16). Catalysed by GTP cyclohydrolase IA: GCH1 (104509185).
* 7,8-Dihydroneopterin 3'-triphosphate => 6-Pyruvoyltetrahydropterin. 7,8-Dihydroneopterin 3'-triphosphate <=> 6-Pyruvoyltetrahydropterin + Triphosphate (R04286, EC 4.2.3.12). Catalysed by 6-pyruvoyltetrahydropterin/6-carboxytetrahydropterin synthase: PTS (104510805).
* 6-Pyruvoyltetrahydropterin => Tetrahydrobiopterin. Tetrahydrobiopterin + 2 NADP+ <=> 6-Pyruvoyltetrahydropterin + 2 NADPH + 2 H+ (R08208, EC 1.1.1.153). Catalysed by sepiapterin reductase: SPR (104516524).
* 2,3-Epoxymenaquinone => Menaquinone. 2,3-Epoxymenaquinone + Dithiothreitol <=> Menaquinone + Oxidized dithiothreitol + H2O (R09992, EC 1.17.4.4). Catalysed by vitamin-K-epoxide reductase (warfarin-sensitive): VKORC1L1.
* NAD+ => NADP+. ATP + NAD+ <=> ADP + NADP+ (R00104, EC 2.7.1.23). Catalysed by NAD+ kinase: NADK2 (104503444), NADK (104503879).
* Dihydrofolate <=> Folate. Dihydrofolate + NAD+ <=> Folate + NADH + H+ (R02235, EC 1.5.1.3). Catalysed by dihydrofolate reductase: 104516250.
* Folate => Tetrahydrofolate. Tetrahydrofolate + 2 NAD+ <=> Folate + 2 NADH + 2 H+ (R00937, EC 1.5.1.3). Catalysed by dihydrofolate reductase: 104516250.
* Folate => Tetrahydrofolate. Tetrahydrofolate + 2 NADP+ <=> Folate + 2 NADPH + 2 H+ (R00940, EC 1.5.1.3). Catalysed by dihydrofolate reductase: 104516250.
* Dihydrofolate <=> Folate. Dihydrofolate + NADP+ <=> Folate + NADPH + H+ (R02236, EC 1.5.1.3). Catalysed by dihydrofolate reductase: 104516250.
* Enzyme N6-(dihydrolipoyl)lysine <=> Enzyme N6-(lipoyl)lysine. Enzyme N6-(dihydrolipoyl)lysine + NAD+ <=> Enzyme N6-(lipoyl)lysine + NADH + H+ (R07618, EC 1.8.1.4). Catalysed by dihydrolipoyl dehydrogenase: DLD (104513454).
* beta-Carotene => Retinal. beta-Carotene + Oxygen <=> 2 Retinal (R00032, EC 1.13.11.63). Catalysed by beta-carotene 15,15'-dioxygenase: BCO1 (104516647).
* Pyridoxal <=> Pyridoxal phosphate. Pyridoxal phosphate + H2O <=> Pyridoxal + Orthophosphate (R00173, EC 3.1.3.74). Catalysed by pyridoxal phosphate phosphatase PHOSPHO2: PHOSPHO2 (104502519).
* Pyridoxal <=> Pyridoxal phosphate. ATP + Pyridoxal <=> ADP + Pyridoxal phosphate (R00174, EC 2.7.1.35). Catalysed by pyridoxine kinase: PDXK (104503368).
* L-Methionine => S-Adenosyl-L-methionine. Orthophosphate + Diphosphate + S-Adenosyl-L-methionine <=> ATP + L-Methionine + H2O (R00177, EC 2.5.1.6). Catalysed by S-adenosylmethionine synthetase: 104502858, 104507903, MAT2B (104516555).
* Nicotinate => Nicotinate D-ribonucleotide. Nicotinate D-ribonucleotide + Diphosphate + ADP + Orthophosphate <=> Nicotinate + 5-Phospho-alpha-D-ribose 1-diphosphate + ATP + H2O + H+ (R01724, EC 6.3.4.21). Catalysed by nicotinate phosphoribosyltransferase: NAPRT (104516343).
* Cob(I)alamin => Cobamide coenzyme. ATP + Cob(I)alamin <=> Triphosphate + Cobamide coenzyme (R01492, EC 2.5.1.17). Catalysed by cob(I)alamin adenosyltransferase: MMAB.
* Pyridoxine <=> Pyridoxine phosphate. ATP + Pyridoxine <=> ADP + Pyridoxine phosphate (R01909, EC 2.7.1.35). Catalysed by pyridoxine kinase: PDXK.
* Pyridoxine <=> Pyridoxine phosphate. Pyridoxine + Orthophosphate <=> Pyridoxine phosphate + H2O (R01911, EC 3.1.3.74). Catalysed by pyridoxal phosphate phosphatase PHOSPHO2: PHOSPHO2.
* Retinol <=> Retinal. Retinol + NAD+ <=> Retinal + NADH + H+ (R02124, EC 1.1.1.105). Catalysed by all-trans-retinol dehydrogenase (NAD+): SDR16C5 (104513055).
* 3-(4-Hydroxyphenyl)pyruvate => Homogentisate. 3-(4-Hydroxyphenyl)pyruvate + Oxygen <=> Homogentisate + CO2 (R02521, EC 1.13.11.27). Catalysed by 4-hydroxyphenylpyruvate dioxygenase: HPD (104509212).
* Retinol <=> Retinal. Retinol + NADP+ <=> Retinal + NADPH + H+ (R08379, EC 1.1.1.300). Catalysed by short-chain dehydrogenase/reductase 3: DHRS3 (104506231); retinol dehydrogenase 12: 104506806.
* 7,8-Dihydrobiopterin => Tetrahydrobiopterin. Tetrahydrobiopterin + NADP+ <=> 7,8-Dihydrobiopterin + NADPH + H+ (R11765, EC 1.5.1.3). Catalysed by dihydrofolate reductase: 104516250.
* THF-polyglutamate => Tetrahydrofolate. THF-polyglutamate + (n-1) H2O <=> Tetrahydrofolate + (n-1) L-Glutamate (R04242, EC 3.4.19.9). Catalysed by gamma-glutamyl hydrolase: GGH (104507585).

Modules complete in this genome:
* Ubiquinone biosynthesis, eukaryotes, 4-hydroxybenzoate + polyprenyl-PP => ubiquinone (M00128)
* Adenine ribonucleotide biosynthesis, IMP => ADP,ATP (M00049)
* Pyrimidine ribonucleotide biosynthesis, UMP => UDP/UTP,CDP/CTP (M00052)
* C1-unit interconversion, eukaryotes (M00141)
* Glutathione biosynthesis, glutamate => glutathione (M00118)
* Tetrahydrobiopterin biosynthesis, GTP => BH4 (M00842)
* Molybdenum cofactor biosynthesis, GTP => molybdenum cofactor (M00880)
